ecModel_batch (SysBioChalmers/EnzymeConstrained_humanModels): Vitamin E metabolism (part 1 of 3)
Organism: Homo sapiens
332 reactions and 29 genes.

- 13-carboxy-gamma-tocotrienol + ATP + CoA + 3 H+ + H2O + NAD+ + O2 -> 11-carboxy-gamma-tocotrienol + AMP + H2O2 + NADH + PPi + propanoyl-CoA in the mitochondria. HMR_6447, no gene assigned.
- 11-carboxy-gamma-tocotrienol + ATP + CoA + H+ + H2O + NAD+ + O2 -> pmet_HMR_6448 in the mitochondria. (arm), encoded by ACAA1 or HSD17B10 or HADHA or ACOX3 or ACOT7 or ACOT8 or DECR1 or ACOT2 or ECHS1 or SLC27A1 or HSD17B4 or HADHB or HADH or SLC27A2 or SLC27A3 or AASDH or ACOX1 or ACSF2 or SLC27A4 or ACAA2 or ECI1 or ACSF3 or ACOT1 or ECI2 or AMACR or DECR2.
- 1.8769e-05 prot_P09110 [extracellular] + pmet_HMR_6448 [mitochondria] -> 9-carboxy-gamma-tocotrienol [mitochondria] + acetyl-CoA [mitochondria] + AMP [mitochondria] + H2O2 [mitochondria] + NADH [mitochondria] + PPi [mitochondria]. (No1), encoded by ACAA1.
- 9-carboxy-gamma-tocotrienol + ATP + CoA + 3 H+ + H2O + NAD+ + O2 -> pmet_HMR_6450 in the mitochondria. (arm), encoded by ACAA1 or HSD17B10 or HADHA or ACOX3 or ACOT7 or ACOT8 or ACOT2 or ECHS1 or SLC27A1 or HSD17B4 or HADHB or HADH or SLC27A2 or SLC27A3 or AASDH or ACOX1 or ACSF2 or SLC27A4 or ACAA2 or ACSF3 or ACOT1 or AMACR.
- 1.8769e-05 prot_P09110 [extracellular] + pmet_HMR_6450 [mitochondria] -> 7-carboxy-gamma-tocotrienol [mitochondria] + AMP [mitochondria] + H2O2 [mitochondria] + NADH [mitochondria] + PPi [mitochondria] + propanoyl-CoA [mitochondria]. (No1), encoded by ACAA1.
- 7-carboxy-gamma-tocotrienol + ATP + CoA + 3 H+ + H2O + NAD+ + O2 -> pmet_HMR_6451 in the mitochondria. (arm), encoded by ACAA1 or HSD17B10 or HADHA or ACOX3 or ACOT7 or ACOT8 or DECR1 or ACOT2 or ECHS1 or SLC27A1 or HSD17B4 or HADHB or HADH or SLC27A2 or SLC27A3 or AASDH or ACOX1 or ACSF2 or SLC27A4 or ACAA2 or ECI1 or ACSF3 or ACOT1 or ECI2 or AMACR or DECR2.
- 1.8769e-05 prot_P09110 [extracellular] + pmet_HMR_6451 [mitochondria] -> 5-carboxy-gamma-chromanol [mitochondria] + acetyl-CoA [mitochondria] + AMP [mitochondria] + H2O2 [mitochondria] + NADH [mitochondria] + PPi [mitochondria]. (No1), encoded by ACAA1.
- 5-carboxy-gamma-chromanol + ATP + CoA + H+ + H2O + NAD+ + O2 -> pmet_HMR_6453 in the mitochondria. (arm), encoded by ACAA1 or HSD17B10 or HADHA or ACOX3 or ACOT7 or ACOT8 or ACOT2 or ECHS1 or SLC27A1 or HSD17B4 or HADHB or HADH or SLC27A2 or SLC27A3 or AASDH or ACOX1 or ACSF2 or SLC27A4 or ACAA2 or ACSF3 or ACOT1 or AMACR.
- 1.8769e-05 prot_P09110 [extracellular] + pmet_HMR_6453 [mitochondria] -> AMP [mitochondria] + gamma-carboxyethyl-hydroxychroman [mitochondria] + H2O2 [mitochondria] + NADH [mitochondria] + PPi [mitochondria] + propanoyl-CoA [mitochondria]. (No1), encoded by ACAA1.
- 1.5288e-07 prot_Q99714 [extracellular] + pmet_HMR_6453 [mitochondria] -> AMP [mitochondria] + gamma-carboxyethyl-hydroxychroman [mitochondria] + H2O2 [mitochondria] + NADH [mitochondria] + PPi [mitochondria] + propanoyl-CoA [mitochondria]. (No2), encoded by HSD17B10.
- 2.3837e-06 prot_P40939 [extracellular] + pmet_HMR_6453 [mitochondria] -> AMP [mitochondria] + gamma-carboxyethyl-hydroxychroman [mitochondria] + H2O2 [mitochondria] + NADH [mitochondria] + PPi [mitochondria] + propanoyl-CoA [mitochondria]. (No3), encoded by HADHA.
- 12.8601 prot_O15254 [extracellular] + pmet_HMR_6453 [mitochondria] -> AMP [mitochondria] + gamma-carboxyethyl-hydroxychroman [mitochondria] + H2O2 [mitochondria] + NADH [mitochondria] + PPi [mitochondria] + propanoyl-CoA [mitochondria]. (No4), encoded by ACOX3.
- 8.4175e-07 prot_O00154 [extracellular] + pmet_HMR_6453 [mitochondria] -> AMP [mitochondria] + gamma-carboxyethyl-hydroxychroman [mitochondria] + H2O2 [mitochondria] + NADH [mitochondria] + PPi [mitochondria] + propanoyl-CoA [mitochondria]. (No5), encoded by ACOT7.
- 1.5964e-07 prot_O14734 [extracellular] + pmet_HMR_6453 [mitochondria] -> AMP [mitochondria] + gamma-carboxyethyl-hydroxychroman [mitochondria] + H2O2 [mitochondria] + NADH [mitochondria] + PPi [mitochondria] + propanoyl-CoA [mitochondria]. (No6), encoded by ACOT8.
- 8.4175e-07 prot_P49753 [extracellular] + pmet_HMR_6453 [mitochondria] -> AMP [mitochondria] + gamma-carboxyethyl-hydroxychroman [mitochondria] + H2O2 [mitochondria] + NADH [mitochondria] + PPi [mitochondria] + propanoyl-CoA [mitochondria]. (No7), encoded by ACOT2.
- 4.9017e-08 prot_P30084 [extracellular] + pmet_HMR_6453 [mitochondria] -> AMP [mitochondria] + gamma-carboxyethyl-hydroxychroman [mitochondria] + H2O2 [mitochondria] + NADH [mitochondria] + PPi [mitochondria] + propanoyl-CoA [mitochondria]. (No8), encoded by ECHS1.
- 4.6296e-05 prot_Q6PCB7 [extracellular] + pmet_HMR_6453 [mitochondria] -> AMP [mitochondria] + gamma-carboxyethyl-hydroxychroman [mitochondria] + H2O2 [mitochondria] + NADH [mitochondria] + PPi [mitochondria] + propanoyl-CoA [mitochondria]. (No9), encoded by SLC27A1.
- 1.4172e-06 prot_P51659 [extracellular] + pmet_HMR_6453 [mitochondria] -> AMP [mitochondria] + gamma-carboxyethyl-hydroxychroman [mitochondria] + H2O2 [mitochondria] + NADH [mitochondria] + PPi [mitochondria] + propanoyl-CoA [mitochondria]. (No10), encoded by HSD17B4.
- 1.8769e-05 prot_P55084 [extracellular] + pmet_HMR_6453 [mitochondria] -> AMP [mitochondria] + gamma-carboxyethyl-hydroxychroman [mitochondria] + H2O2 [mitochondria] + NADH [mitochondria] + PPi [mitochondria] + propanoyl-CoA [mitochondria]. (No11), encoded by HADHB.
- 1.5288e-07 prot_Q16836 [extracellular] + pmet_HMR_6453 [mitochondria] -> AMP [mitochondria] + gamma-carboxyethyl-hydroxychroman [mitochondria] + H2O2 [mitochondria] + NADH [mitochondria] + PPi [mitochondria] + propanoyl-CoA [mitochondria]. (No12), encoded by HADH.
- 0.0095785 prot_O14975 [extracellular] + pmet_HMR_6453 [mitochondria] -> AMP [mitochondria] + gamma-carboxyethyl-hydroxychroman [mitochondria] + H2O2 [mitochondria] + NADH [mitochondria] + PPi [mitochondria] + propanoyl-CoA [mitochondria]. (No13), encoded by SLC27A2.
- 4.6296e-05 prot_Q5K4L6 [extracellular] + pmet_HMR_6453 [mitochondria] -> AMP [mitochondria] + gamma-carboxyethyl-hydroxychroman [mitochondria] + H2O2 [mitochondria] + NADH [mitochondria] + PPi [mitochondria] + propanoyl-CoA [mitochondria]. (No14), encoded by SLC27A3.
- 4.6296e-05 prot_Q4L235 [extracellular] + pmet_HMR_6453 [mitochondria] -> AMP [mitochondria] + gamma-carboxyethyl-hydroxychroman [mitochondria] + H2O2 [mitochondria] + NADH [mitochondria] + PPi [mitochondria] + propanoyl-CoA [mitochondria]. (No15), encoded by AASDH.
- 12.8601 prot_Q15067 [extracellular] + pmet_HMR_6453 [mitochondria] -> AMP [mitochondria] + gamma-carboxyethyl-hydroxychroman [mitochondria] + H2O2 [mitochondria] + NADH [mitochondria] + PPi [mitochondria] + propanoyl-CoA [mitochondria]. (No16), encoded by ACOX1.
- 4.6296e-05 prot_Q96CM8 [extracellular] + pmet_HMR_6453 [mitochondria] -> AMP [mitochondria] + gamma-carboxyethyl-hydroxychroman [mitochondria] + H2O2 [mitochondria] + NADH [mitochondria] + PPi [mitochondria] + propanoyl-CoA [mitochondria]. (No17), encoded by ACSF2.
- 4.6296e-05 prot_Q6P1M0 [extracellular] + pmet_HMR_6453 [mitochondria] -> AMP [mitochondria] + gamma-carboxyethyl-hydroxychroman [mitochondria] + H2O2 [mitochondria] + NADH [mitochondria] + PPi [mitochondria] + propanoyl-CoA [mitochondria]. (No18), encoded by SLC27A4.
- 1.8769e-05 prot_P42765 [extracellular] + pmet_HMR_6453 [mitochondria] -> AMP [mitochondria] + gamma-carboxyethyl-hydroxychroman [mitochondria] + H2O2 [mitochondria] + NADH [mitochondria] + PPi [mitochondria] + propanoyl-CoA [mitochondria]. (No19), encoded by ACAA2.
- 4.6296e-05 prot_Q4G176 [extracellular] + pmet_HMR_6453 [mitochondria] -> AMP [mitochondria] + gamma-carboxyethyl-hydroxychroman [mitochondria] + H2O2 [mitochondria] + NADH [mitochondria] + PPi [mitochondria] + propanoyl-CoA [mitochondria]. (No20), encoded by ACSF3.
- 8.4175e-07 prot_Q86TX2 [extracellular] + pmet_HMR_6453 [mitochondria] -> AMP [mitochondria] + gamma-carboxyethyl-hydroxychroman [mitochondria] + H2O2 [mitochondria] + NADH [mitochondria] + PPi [mitochondria] + propanoyl-CoA [mitochondria]. (No21), encoded by ACOT1.
- 4.5612e-06 prot_Q9UHK6 [extracellular] + pmet_HMR_6453 [mitochondria] -> AMP [mitochondria] + gamma-carboxyethyl-hydroxychroman [mitochondria] + H2O2 [mitochondria] + NADH [mitochondria] + PPi [mitochondria] + propanoyl-CoA [mitochondria]. (No22), encoded by AMACR.
- 1.5288e-07 prot_Q99714 [extracellular] + pmet_HMR_6451 [mitochondria] -> 5-carboxy-gamma-chromanol [mitochondria] + acetyl-CoA [mitochondria] + AMP [mitochondria] + H2O2 [mitochondria] + NADH [mitochondria] + PPi [mitochondria]. (No2), encoded by HSD17B10.
- 2.3837e-06 prot_P40939 [extracellular] + pmet_HMR_6451 [mitochondria] -> 5-carboxy-gamma-chromanol [mitochondria] + acetyl-CoA [mitochondria] + AMP [mitochondria] + H2O2 [mitochondria] + NADH [mitochondria] + PPi [mitochondria]. (No3), encoded by HADHA.
- 12.8601 prot_O15254 [extracellular] + pmet_HMR_6451 [mitochondria] -> 5-carboxy-gamma-chromanol [mitochondria] + acetyl-CoA [mitochondria] + AMP [mitochondria] + H2O2 [mitochondria] + NADH [mitochondria] + PPi [mitochondria]. (No4), encoded by ACOX3.
- 8.4175e-07 prot_O00154 [extracellular] + pmet_HMR_6451 [mitochondria] -> 5-carboxy-gamma-chromanol [mitochondria] + acetyl-CoA [mitochondria] + AMP [mitochondria] + H2O2 [mitochondria] + NADH [mitochondria] + PPi [mitochondria]. (No5), encoded by ACOT7.
- 1.5964e-07 prot_O14734 [extracellular] + pmet_HMR_6451 [mitochondria] -> 5-carboxy-gamma-chromanol [mitochondria] + acetyl-CoA [mitochondria] + AMP [mitochondria] + H2O2 [mitochondria] + NADH [mitochondria] + PPi [mitochondria]. (No6), encoded by ACOT8.
- 6.4094e-05 prot_Q16698 [extracellular] + pmet_HMR_6451 [mitochondria] -> 5-carboxy-gamma-chromanol [mitochondria] + acetyl-CoA [mitochondria] + AMP [mitochondria] + H2O2 [mitochondria] + NADH [mitochondria] + PPi [mitochondria]. (No7), encoded by DECR1.
- 8.4175e-07 prot_P49753 [extracellular] + pmet_HMR_6451 [mitochondria] -> 5-carboxy-gamma-chromanol [mitochondria] + acetyl-CoA [mitochondria] + AMP [mitochondria] + H2O2 [mitochondria] + NADH [mitochondria] + PPi [mitochondria]. (No8), encoded by ACOT2.
- 4.9017e-08 prot_P30084 [extracellular] + pmet_HMR_6451 [mitochondria] -> 5-carboxy-gamma-chromanol [mitochondria] + acetyl-CoA [mitochondria] + AMP [mitochondria] + H2O2 [mitochondria] + NADH [mitochondria] + PPi [mitochondria]. (No9), encoded by ECHS1.
- 4.6296e-05 prot_Q6PCB7 [extracellular] + pmet_HMR_6451 [mitochondria] -> 5-carboxy-gamma-chromanol [mitochondria] + acetyl-CoA [mitochondria] + AMP [mitochondria] + H2O2 [mitochondria] + NADH [mitochondria] + PPi [mitochondria]. (No10), encoded by SLC27A1.
- 1.4172e-06 prot_P51659 [extracellular] + pmet_HMR_6451 [mitochondria] -> 5-carboxy-gamma-chromanol [mitochondria] + acetyl-CoA [mitochondria] + AMP [mitochondria] + H2O2 [mitochondria] + NADH [mitochondria] + PPi [mitochondria]. (No11), encoded by HSD17B4.
- 1.8769e-05 prot_P55084 [extracellular] + pmet_HMR_6451 [mitochondria] -> 5-carboxy-gamma-chromanol [mitochondria] + acetyl-CoA [mitochondria] + AMP [mitochondria] + H2O2 [mitochondria] + NADH [mitochondria] + PPi [mitochondria]. (No12), encoded by HADHB.
- 1.5288e-07 prot_Q16836 [extracellular] + pmet_HMR_6451 [mitochondria] -> 5-carboxy-gamma-chromanol [mitochondria] + acetyl-CoA [mitochondria] + AMP [mitochondria] + H2O2 [mitochondria] + NADH [mitochondria] + PPi [mitochondria]. (No13), encoded by HADH.
- 0.0095785 prot_O14975 [extracellular] + pmet_HMR_6451 [mitochondria] -> 5-carboxy-gamma-chromanol [mitochondria] + acetyl-CoA [mitochondria] + AMP [mitochondria] + H2O2 [mitochondria] + NADH [mitochondria] + PPi [mitochondria]. (No14), encoded by SLC27A2.
- 4.6296e-05 prot_Q5K4L6 [extracellular] + pmet_HMR_6451 [mitochondria] -> 5-carboxy-gamma-chromanol [mitochondria] + acetyl-CoA [mitochondria] + AMP [mitochondria] + H2O2 [mitochondria] + NADH [mitochondria] + PPi [mitochondria]. (No15), encoded by SLC27A3.
- 4.6296e-05 prot_Q4L235 [extracellular] + pmet_HMR_6451 [mitochondria] -> 5-carboxy-gamma-chromanol [mitochondria] + acetyl-CoA [mitochondria] + AMP [mitochondria] + H2O2 [mitochondria] + NADH [mitochondria] + PPi [mitochondria]. (No16), encoded by AASDH.
- 12.8601 prot_Q15067 [extracellular] + pmet_HMR_6451 [mitochondria] -> 5-carboxy-gamma-chromanol [mitochondria] + acetyl-CoA [mitochondria] + AMP [mitochondria] + H2O2 [mitochondria] + NADH [mitochondria] + PPi [mitochondria]. (No17), encoded by ACOX1.
- 4.6296e-05 prot_Q96CM8 [extracellular] + pmet_HMR_6451 [mitochondria] -> 5-carboxy-gamma-chromanol [mitochondria] + acetyl-CoA [mitochondria] + AMP [mitochondria] + H2O2 [mitochondria] + NADH [mitochondria] + PPi [mitochondria]. (No18), encoded by ACSF2.
- 4.6296e-05 prot_Q6P1M0 [extracellular] + pmet_HMR_6451 [mitochondria] -> 5-carboxy-gamma-chromanol [mitochondria] + acetyl-CoA [mitochondria] + AMP [mitochondria] + H2O2 [mitochondria] + NADH [mitochondria] + PPi [mitochondria]. (No19), encoded by SLC27A4.
- 1.8769e-05 prot_P42765 [extracellular] + pmet_HMR_6451 [mitochondria] -> 5-carboxy-gamma-chromanol [mitochondria] + acetyl-CoA [mitochondria] + AMP [mitochondria] + H2O2 [mitochondria] + NADH [mitochondria] + PPi [mitochondria]. (No20), encoded by ACAA2.
- 1.0175e-05 prot_P42126 [extracellular] + pmet_HMR_6451 [mitochondria] -> 5-carboxy-gamma-chromanol [mitochondria] + acetyl-CoA [mitochondria] + AMP [mitochondria] + H2O2 [mitochondria] + NADH [mitochondria] + PPi [mitochondria]. (No21), encoded by ECI1.
- 4.6296e-05 prot_Q4G176 [extracellular] + pmet_HMR_6451 [mitochondria] -> 5-carboxy-gamma-chromanol [mitochondria] + acetyl-CoA [mitochondria] + AMP [mitochondria] + H2O2 [mitochondria] + NADH [mitochondria] + PPi [mitochondria]. (No22), encoded by ACSF3.
- 8.4175e-07 prot_Q86TX2 [extracellular] + pmet_HMR_6451 [mitochondria] -> 5-carboxy-gamma-chromanol [mitochondria] + acetyl-CoA [mitochondria] + AMP [mitochondria] + H2O2 [mitochondria] + NADH [mitochondria] + PPi [mitochondria]. (No23), encoded by ACOT1.
- 1.0175e-05 prot_O75521 [extracellular] + pmet_HMR_6451 [mitochondria] -> 5-carboxy-gamma-chromanol [mitochondria] + acetyl-CoA [mitochondria] + AMP [mitochondria] + H2O2 [mitochondria] + NADH [mitochondria] + PPi [mitochondria]. (No24), encoded by ECI2.
- 4.5612e-06 prot_Q9UHK6 [extracellular] + pmet_HMR_6451 [mitochondria] -> 5-carboxy-gamma-chromanol [mitochondria] + acetyl-CoA [mitochondria] + AMP [mitochondria] + H2O2 [mitochondria] + NADH [mitochondria] + PPi [mitochondria]. (No25), encoded by AMACR.
- 6.4094e-05 prot_Q9NUI1 [extracellular] + pmet_HMR_6451 [mitochondria] -> 5-carboxy-gamma-chromanol [mitochondria] + acetyl-CoA [mitochondria] + AMP [mitochondria] + H2O2 [mitochondria] + NADH [mitochondria] + PPi [mitochondria]. (No26), encoded by DECR2.
- 1.5288e-07 prot_Q99714 [extracellular] + pmet_HMR_6450 [mitochondria] -> 7-carboxy-gamma-tocotrienol [mitochondria] + AMP [mitochondria] + H2O2 [mitochondria] + NADH [mitochondria] + PPi [mitochondria] + propanoyl-CoA [mitochondria]. (No2), encoded by HSD17B10.
- 2.3837e-06 prot_P40939 [extracellular] + pmet_HMR_6450 [mitochondria] -> 7-carboxy-gamma-tocotrienol [mitochondria] + AMP [mitochondria] + H2O2 [mitochondria] + NADH [mitochondria] + PPi [mitochondria] + propanoyl-CoA [mitochondria]. (No3), encoded by HADHA.
- 12.8601 prot_O15254 [extracellular] + pmet_HMR_6450 [mitochondria] -> 7-carboxy-gamma-tocotrienol [mitochondria] + AMP [mitochondria] + H2O2 [mitochondria] + NADH [mitochondria] + PPi [mitochondria] + propanoyl-CoA [mitochondria]. (No4), encoded by ACOX3.
- 8.4175e-07 prot_O00154 [extracellular] + pmet_HMR_6450 [mitochondria] -> 7-carboxy-gamma-tocotrienol [mitochondria] + AMP [mitochondria] + H2O2 [mitochondria] + NADH [mitochondria] + PPi [mitochondria] + propanoyl-CoA [mitochondria]. (No5), encoded by ACOT7.
- 1.5964e-07 prot_O14734 [extracellular] + pmet_HMR_6450 [mitochondria] -> 7-carboxy-gamma-tocotrienol [mitochondria] + AMP [mitochondria] + H2O2 [mitochondria] + NADH [mitochondria] + PPi [mitochondria] + propanoyl-CoA [mitochondria]. (No6), encoded by ACOT8.
- 8.4175e-07 prot_P49753 [extracellular] + pmet_HMR_6450 [mitochondria] -> 7-carboxy-gamma-tocotrienol [mitochondria] + AMP [mitochondria] + H2O2 [mitochondria] + NADH [mitochondria] + PPi [mitochondria] + propanoyl-CoA [mitochondria]. (No7), encoded by ACOT2.
- 4.9017e-08 prot_P30084 [extracellular] + pmet_HMR_6450 [mitochondria] -> 7-carboxy-gamma-tocotrienol [mitochondria] + AMP [mitochondria] + H2O2 [mitochondria] + NADH [mitochondria] + PPi [mitochondria] + propanoyl-CoA [mitochondria]. (No8), encoded by ECHS1.
- 4.6296e-05 prot_Q6PCB7 [extracellular] + pmet_HMR_6450 [mitochondria] -> 7-carboxy-gamma-tocotrienol [mitochondria] + AMP [mitochondria] + H2O2 [mitochondria] + NADH [mitochondria] + PPi [mitochondria] + propanoyl-CoA [mitochondria]. (No9), encoded by SLC27A1.
- 1.4172e-06 prot_P51659 [extracellular] + pmet_HMR_6450 [mitochondria] -> 7-carboxy-gamma-tocotrienol [mitochondria] + AMP [mitochondria] + H2O2 [mitochondria] + NADH [mitochondria] + PPi [mitochondria] + propanoyl-CoA [mitochondria]. (No10), encoded by HSD17B4.
- 1.8769e-05 prot_P55084 [extracellular] + pmet_HMR_6450 [mitochondria] -> 7-carboxy-gamma-tocotrienol [mitochondria] + AMP [mitochondria] + H2O2 [mitochondria] + NADH [mitochondria] + PPi [mitochondria] + propanoyl-CoA [mitochondria]. (No11), encoded by HADHB.
- 1.5288e-07 prot_Q16836 [extracellular] + pmet_HMR_6450 [mitochondria] -> 7-carboxy-gamma-tocotrienol [mitochondria] + AMP [mitochondria] + H2O2 [mitochondria] + NADH [mitochondria] + PPi [mitochondria] + propanoyl-CoA [mitochondria]. (No12), encoded by HADH.
- 0.0095785 prot_O14975 [extracellular] + pmet_HMR_6450 [mitochondria] -> 7-carboxy-gamma-tocotrienol [mitochondria] + AMP [mitochondria] + H2O2 [mitochondria] + NADH [mitochondria] + PPi [mitochondria] + propanoyl-CoA [mitochondria]. (No13), encoded by SLC27A2.
- 4.6296e-05 prot_Q5K4L6 [extracellular] + pmet_HMR_6450 [mitochondria] -> 7-carboxy-gamma-tocotrienol [mitochondria] + AMP [mitochondria] + H2O2 [mitochondria] + NADH [mitochondria] + PPi [mitochondria] + propanoyl-CoA [mitochondria]. (No14), encoded by SLC27A3.
- 4.6296e-05 prot_Q4L235 [extracellular] + pmet_HMR_6450 [mitochondria] -> 7-carboxy-gamma-tocotrienol [mitochondria] + AMP [mitochondria] + H2O2 [mitochondria] + NADH [mitochondria] + PPi [mitochondria] + propanoyl-CoA [mitochondria]. (No15), encoded by AASDH.
- 12.8601 prot_Q15067 [extracellular] + pmet_HMR_6450 [mitochondria] -> 7-carboxy-gamma-tocotrienol [mitochondria] + AMP [mitochondria] + H2O2 [mitochondria] + NADH [mitochondria] + PPi [mitochondria] + propanoyl-CoA [mitochondria]. (No16), encoded by ACOX1.
- 4.6296e-05 prot_Q96CM8 [extracellular] + pmet_HMR_6450 [mitochondria] -> 7-carboxy-gamma-tocotrienol [mitochondria] + AMP [mitochondria] + H2O2 [mitochondria] + NADH [mitochondria] + PPi [mitochondria] + propanoyl-CoA [mitochondria]. (No17), encoded by ACSF2.
- 4.6296e-05 prot_Q6P1M0 [extracellular] + pmet_HMR_6450 [mitochondria] -> 7-carboxy-gamma-tocotrienol [mitochondria] + AMP [mitochondria] + H2O2 [mitochondria] + NADH [mitochondria] + PPi [mitochondria] + propanoyl-CoA [mitochondria]. (No18), encoded by SLC27A4.
- 1.8769e-05 prot_P42765 [extracellular] + pmet_HMR_6450 [mitochondria] -> 7-carboxy-gamma-tocotrienol [mitochondria] + AMP [mitochondria] + H2O2 [mitochondria] + NADH [mitochondria] + PPi [mitochondria] + propanoyl-CoA [mitochondria]. (No19), encoded by ACAA2.
- 4.6296e-05 prot_Q4G176 [extracellular] + pmet_HMR_6450 [mitochondria] -> 7-carboxy-gamma-tocotrienol [mitochondria] + AMP [mitochondria] + H2O2 [mitochondria] + NADH [mitochondria] + PPi [mitochondria] + propanoyl-CoA [mitochondria]. (No20), encoded by ACSF3.
- 8.4175e-07 prot_Q86TX2 [extracellular] + pmet_HMR_6450 [mitochondria] -> 7-carboxy-gamma-tocotrienol [mitochondria] + AMP [mitochondria] + H2O2 [mitochondria] + NADH [mitochondria] + PPi [mitochondria] + propanoyl-CoA [mitochondria]. (No21), encoded by ACOT1.
- 4.5612e-06 prot_Q9UHK6 [extracellular] + pmet_HMR_6450 [mitochondria] -> 7-carboxy-gamma-tocotrienol [mitochondria] + AMP [mitochondria] + H2O2 [mitochondria] + NADH [mitochondria] + PPi [mitochondria] + propanoyl-CoA [mitochondria]. (No22), encoded by AMACR.
- 1.5288e-07 prot_Q99714 [extracellular] + pmet_HMR_6448 [mitochondria] -> 9-carboxy-gamma-tocotrienol [mitochondria] + acetyl-CoA [mitochondria] + AMP [mitochondria] + H2O2 [mitochondria] + NADH [mitochondria] + PPi [mitochondria]. (No2), encoded by HSD17B10.
- 2.3837e-06 prot_P40939 [extracellular] + pmet_HMR_6448 [mitochondria] -> 9-carboxy-gamma-tocotrienol [mitochondria] + acetyl-CoA [mitochondria] + AMP [mitochondria] + H2O2 [mitochondria] + NADH [mitochondria] + PPi [mitochondria]. (No3), encoded by HADHA.
- 12.8601 prot_O15254 [extracellular] + pmet_HMR_6448 [mitochondria] -> 9-carboxy-gamma-tocotrienol [mitochondria] + acetyl-CoA [mitochondria] + AMP [mitochondria] + H2O2 [mitochondria] + NADH [mitochondria] + PPi [mitochondria]. (No4), encoded by ACOX3.
- 8.4175e-07 prot_O00154 [extracellular] + pmet_HMR_6448 [mitochondria] -> 9-carboxy-gamma-tocotrienol [mitochondria] + acetyl-CoA [mitochondria] + AMP [mitochondria] + H2O2 [mitochondria] + NADH [mitochondria] + PPi [mitochondria]. (No5), encoded by ACOT7.
- 1.5964e-07 prot_O14734 [extracellular] + pmet_HMR_6448 [mitochondria] -> 9-carboxy-gamma-tocotrienol [mitochondria] + acetyl-CoA [mitochondria] + AMP [mitochondria] + H2O2 [mitochondria] + NADH [mitochondria] + PPi [mitochondria]. (No6), encoded by ACOT8.
- 6.4094e-05 prot_Q16698 [extracellular] + pmet_HMR_6448 [mitochondria] -> 9-carboxy-gamma-tocotrienol [mitochondria] + acetyl-CoA [mitochondria] + AMP [mitochondria] + H2O2 [mitochondria] + NADH [mitochondria] + PPi [mitochondria]. (No7), encoded by DECR1.
- 8.4175e-07 prot_P49753 [extracellular] + pmet_HMR_6448 [mitochondria] -> 9-carboxy-gamma-tocotrienol [mitochondria] + acetyl-CoA [mitochondria] + AMP [mitochondria] + H2O2 [mitochondria] + NADH [mitochondria] + PPi [mitochondria]. (No8), encoded by ACOT2.
- 4.9017e-08 prot_P30084 [extracellular] + pmet_HMR_6448 [mitochondria] -> 9-carboxy-gamma-tocotrienol [mitochondria] + acetyl-CoA [mitochondria] + AMP [mitochondria] + H2O2 [mitochondria] + NADH [mitochondria] + PPi [mitochondria]. (No9), encoded by ECHS1.
- 4.6296e-05 prot_Q6PCB7 [extracellular] + pmet_HMR_6448 [mitochondria] -> 9-carboxy-gamma-tocotrienol [mitochondria] + acetyl-CoA [mitochondria] + AMP [mitochondria] + H2O2 [mitochondria] + NADH [mitochondria] + PPi [mitochondria]. (No10), encoded by SLC27A1.
- 1.4172e-06 prot_P51659 [extracellular] + pmet_HMR_6448 [mitochondria] -> 9-carboxy-gamma-tocotrienol [mitochondria] + acetyl-CoA [mitochondria] + AMP [mitochondria] + H2O2 [mitochondria] + NADH [mitochondria] + PPi [mitochondria]. (No11), encoded by HSD17B4.
- 1.8769e-05 prot_P55084 [extracellular] + pmet_HMR_6448 [mitochondria] -> 9-carboxy-gamma-tocotrienol [mitochondria] + acetyl-CoA [mitochondria] + AMP [mitochondria] + H2O2 [mitochondria] + NADH [mitochondria] + PPi [mitochondria]. (No12), encoded by HADHB.
- 1.5288e-07 prot_Q16836 [extracellular] + pmet_HMR_6448 [mitochondria] -> 9-carboxy-gamma-tocotrienol [mitochondria] + acetyl-CoA [mitochondria] + AMP [mitochondria] + H2O2 [mitochondria] + NADH [mitochondria] + PPi [mitochondria]. (No13), encoded by HADH.
- 0.0095785 prot_O14975 [extracellular] + pmet_HMR_6448 [mitochondria] -> 9-carboxy-gamma-tocotrienol [mitochondria] + acetyl-CoA [mitochondria] + AMP [mitochondria] + H2O2 [mitochondria] + NADH [mitochondria] + PPi [mitochondria]. (No14), encoded by SLC27A2.
- 4.6296e-05 prot_Q5K4L6 [extracellular] + pmet_HMR_6448 [mitochondria] -> 9-carboxy-gamma-tocotrienol [mitochondria] + acetyl-CoA [mitochondria] + AMP [mitochondria] + H2O2 [mitochondria] + NADH [mitochondria] + PPi [mitochondria]. (No15), encoded by SLC27A3.
- 4.6296e-05 prot_Q4L235 [extracellular] + pmet_HMR_6448 [mitochondria] -> 9-carboxy-gamma-tocotrienol [mitochondria] + acetyl-CoA [mitochondria] + AMP [mitochondria] + H2O2 [mitochondria] + NADH [mitochondria] + PPi [mitochondria]. (No16), encoded by AASDH.
- 12.8601 prot_Q15067 [extracellular] + pmet_HMR_6448 [mitochondria] -> 9-carboxy-gamma-tocotrienol [mitochondria] + acetyl-CoA [mitochondria] + AMP [mitochondria] + H2O2 [mitochondria] + NADH [mitochondria] + PPi [mitochondria]. (No17), encoded by ACOX1.
- 4.6296e-05 prot_Q96CM8 [extracellular] + pmet_HMR_6448 [mitochondria] -> 9-carboxy-gamma-tocotrienol [mitochondria] + acetyl-CoA [mitochondria] + AMP [mitochondria] + H2O2 [mitochondria] + NADH [mitochondria] + PPi [mitochondria]. (No18), encoded by ACSF2.
- 4.6296e-05 prot_Q6P1M0 [extracellular] + pmet_HMR_6448 [mitochondria] -> 9-carboxy-gamma-tocotrienol [mitochondria] + acetyl-CoA [mitochondria] + AMP [mitochondria] + H2O2 [mitochondria] + NADH [mitochondria] + PPi [mitochondria]. (No19), encoded by SLC27A4.
- 1.8769e-05 prot_P42765 [extracellular] + pmet_HMR_6448 [mitochondria] -> 9-carboxy-gamma-tocotrienol [mitochondria] + acetyl-CoA [mitochondria] + AMP [mitochondria] + H2O2 [mitochondria] + NADH [mitochondria] + PPi [mitochondria]. (No20), encoded by ACAA2.
- 1.0175e-05 prot_P42126 [extracellular] + pmet_HMR_6448 [mitochondria] -> 9-carboxy-gamma-tocotrienol [mitochondria] + acetyl-CoA [mitochondria] + AMP [mitochondria] + H2O2 [mitochondria] + NADH [mitochondria] + PPi [mitochondria]. (No21), encoded by ECI1.
- 4.6296e-05 prot_Q4G176 [extracellular] + pmet_HMR_6448 [mitochondria] -> 9-carboxy-gamma-tocotrienol [mitochondria] + acetyl-CoA [mitochondria] + AMP [mitochondria] + H2O2 [mitochondria] + NADH [mitochondria] + PPi [mitochondria]. (No22), encoded by ACSF3.
- 8.4175e-07 prot_Q86TX2 [extracellular] + pmet_HMR_6448 [mitochondria] -> 9-carboxy-gamma-tocotrienol [mitochondria] + acetyl-CoA [mitochondria] + AMP [mitochondria] + H2O2 [mitochondria] + NADH [mitochondria] + PPi [mitochondria]. (No23), encoded by ACOT1.
- 1.0175e-05 prot_O75521 [extracellular] + pmet_HMR_6448 [mitochondria] -> 9-carboxy-gamma-tocotrienol [mitochondria] + acetyl-CoA [mitochondria] + AMP [mitochondria] + H2O2 [mitochondria] + NADH [mitochondria] + PPi [mitochondria]. (No24), encoded by ECI2.
- 4.5612e-06 prot_Q9UHK6 [extracellular] + pmet_HMR_6448 [mitochondria] -> 9-carboxy-gamma-tocotrienol [mitochondria] + acetyl-CoA [mitochondria] + AMP [mitochondria] + H2O2 [mitochondria] + NADH [mitochondria] + PPi [mitochondria]. (No25), encoded by AMACR.
- 6.4094e-05 prot_Q9NUI1 [extracellular] + pmet_HMR_6448 [mitochondria] -> 9-carboxy-gamma-tocotrienol [mitochondria] + acetyl-CoA [mitochondria] + AMP [mitochondria] + H2O2 [mitochondria] + NADH [mitochondria] + PPi [mitochondria]. (No26), encoded by DECR2.
- 13-carboxy-gamma-tocopherol + ATP + CoA + H+ + H2O + NAD+ + O2 -> 11-carboxy-gamma-chromanol + AMP + H2O2 + NADH + PPi + propanoyl-CoA in the mitochondria. HMR_6470, no gene assigned.
- 11-carboxy-gamma-chromanol + ATP + CoA + H+ + H2O + NAD+ + O2 -> pmet_HMR_6471 in the mitochondria. (arm), encoded by ACAA1 or HSD17B10 or HADHA or ACOX3 or ACOT7 or ACOT8 or ACOT2 or ECHS1 or SLC27A1 or HSD17B4 or HADHB or HADH or SLC27A2 or SLC27A3 or AASDH or ACOX1 or ACSF2 or SLC27A4 or ACAA2 or ACSF3 or ACOT1 or AMACR.
- 1.8769e-05 prot_P09110 [extracellular] + pmet_HMR_6471 [mitochondria] -> 9-carboxy-gamma-chromanol [mitochondria] + acetyl-CoA [mitochondria] + AMP [mitochondria] + H2O2 [mitochondria] + NADH [mitochondria] + PPi [mitochondria]. (No1), encoded by ACAA1.
- 9-carboxy-gamma-chromanol + ATP + CoA + H+ + H2O + NAD+ + O2 -> pmet_HMR_6472 in the mitochondria. (arm), encoded by ACAA1 or HSD17B10 or HADHA or ACOX3 or ACOT7 or ACOT8 or ACOT2 or ECHS1 or SLC27A1 or HSD17B4 or HADHB or HADH or SLC27A2 or SLC27A3 or AASDH or ACOX1 or ACSF2 or SLC27A4 or ACAA2 or ACSF3 or ACOT1 or AMACR.
- 1.8769e-05 prot_P09110 [extracellular] + pmet_HMR_6472 [mitochondria] -> 7-carboxy-gamma-chromanol [mitochondria] + AMP [mitochondria] + H2O2 [mitochondria] + NADH [mitochondria] + PPi [mitochondria] + propanoyl-CoA [mitochondria]. (No1), encoded by ACAA1.
- 7-carboxy-gamma-chromanol + ATP + CoA + H+ + H2O + NAD+ + O2 -> pmet_HMR_6473 in the mitochondria. (arm), encoded by ACAA1 or HSD17B10 or HADHA or ACOX3 or ACOT7 or ACOT8 or ACOT2 or ECHS1 or SLC27A1 or HSD17B4 or HADHB or HADH or SLC27A2 or SLC27A3 or AASDH or ACOX1 or ACSF2 or SLC27A4 or ACAA2 or ACSF3 or ACOT1 or AMACR.
- 1.8769e-05 prot_P09110 [extracellular] + pmet_HMR_6473 [mitochondria] -> 5-carboxy-gamma-chromanol [mitochondria] + acetyl-CoA [mitochondria] + AMP [mitochondria] + H2O2 [mitochondria] + NADH [mitochondria] + PPi [mitochondria]. (No1), encoded by ACAA1.
- 1.5288e-07 prot_Q99714 [extracellular] + pmet_HMR_6473 [mitochondria] -> 5-carboxy-gamma-chromanol [mitochondria] + acetyl-CoA [mitochondria] + AMP [mitochondria] + H2O2 [mitochondria] + NADH [mitochondria] + PPi [mitochondria]. (No2), encoded by HSD17B10.